De Novo Triacylglycerol Biosynthesis TG(22:0/22:0/22:4(7Z,10Z,13Z,16Z)) (SMP0068242, PW069252)

Organism: Mus musculus
Category: Metabolic
Propagated by homology from PW020477

Summary
A triglyceride (TG, triacylglycerol, TAG, or triacylglyceride) is an ester derived from glycerol and three fatty acids. Triglycerides are the main constituents of body fat in humans and other animals, as well as vegetable fat. They are also present in the blood to enable the bidirectional transference of adipose fat and blood glucose from the liver, and are a major component of human skin oils (Wikipedia). De novo biosynthesis of triglycerides is also known as the phosphatidic acid pathway, and it is mainly associated with the liver and adipose tissue. All membrane-localized enzymes are coloured dark green in the image. First, dihydroxyacetone phosphate (or glycerone phosphate) from glycolysis is used by the cytosolic enzyme glycerol-3-phosphate dehydrogenase [NAD(+)] to synthesize sn-glycerol 3-phosphate. Second, the mitochondrial outer membrane enzyme glycerol-3-phosphate acyltransferase esterifies an acyl-group to the sn-1 position of sn-glycerol 3-phosphate to form 1-acyl-sn-glycerol 3-phosphate (lysophosphatidic acid or LPA). The next three steps are localized to the endoplasmic reticulum membrane. The enzyme 1-acyl-sn-glycerol-3-phosphate acyltransferase converts LPA into phosphatidic acid (1,2-diacyl-sn-glycerol 3-phosphate) by esterifying an acyl-group to the sn-2 position of the glycerol backbone. Next, magnesium-dependent phosphatidate phosphatase catalyzes the conversion of phosphatidic acid into diacylglycerol. Last, the enzyme diacylglycerol O-acyltransferase synthesizes triacylglycerol from diacylglycerol and a fatty acyl-CoA.

Reactions
1. NADH + Dihydroxyacetone phosphate + Hydrogen Ion => NAD + Glycerol 3-phosphate; catalyst: Glycerol-3-phosphate dehydrogenase [NAD(+)], cytoplasmic (Gpd1)
2. Docosanoyl-CoA + Glycerol 3-phosphate => Coenzyme A + LPA(22:0/0:0); catalyst: Glycerol-3-phosphate acyltransferase 1, mitochondrial (Gpam)
3. Transport: LPA(22:0/0:0) [Mitochondrial Outer Membrane] => LPA(22:0/0:0) [Endoplasmic Reticulum Membrane]
4. Docosanoyl-CoA + LPA(22:0/0:0) => Coenzyme A + PA(22:0/22:0); catalyst: 1-acyl-sn-glycerol-3-phosphate acyltransferase beta (Agpat2)
5. PA(22:0/22:0) + Water => DG(22:0/22:0/0:0) + Phosphate; catalyst: Phosphatidate phosphatase LPIN1 (Lpin1)
6. DG(22:0/22:0/0:0) + Adrenoyl-CoA => Coenzyme A + TG(22:0/22:0/22:4(7Z,10Z,13Z,16Z)); catalyst: Diacylglycerol O-acyltransferase 1 (Dgat1)

Linked pathways
Glycolysis via Dihydroxyacetone phosphate

Proteins
Diacylglycerol O-acyltransferase 1 (Dgat1, Q9Z2A7); Glycerol-3-phosphate acyltransferase 1, mitochondrial (Gpam, Q61586); Phosphatidate phosphatase LPIN1 (Lpin1, Q91ZP3); 1-acyl-sn-glycerol-3-phosphate acyltransferase beta (Agpat2, Q8K3K7); Glycerol-3-phosphate dehydrogenase [NAD(+)], cytoplasmic (Gpd1, P13707)

Metabolites
Adrenoyl-CoA; Coenzyme A; DG(22:0/22:0/0:0); Dihydroxyacetone phosphate; Docosanoyl-CoA; Glycerol 3-phosphate; Hydrogen Ion; LPA(22:0/0:0); NAD; NADH; PA(22:0/22:0); Phosphate; TG(22:0/22:0/22:4(7Z,10Z,13Z,16Z)); Water

References
PMID 8944226